De Novo Triacylglycerol Biosynthesis TG(20:1(11Z)/14:1(9Z)/20:5(5Z,8Z,11Z,14Z,17Z)) (SMP0155370)

Organism: Bos taurus
Category: Metabolite Pathway / Metabolic
Propagated by homology from SMP0022690

Summary:
A triglyceride (TG, triacylglycerol, TAG, or triacylglyceride) is an ester derived from glycerol and three fatty acids. Triglycerides are the main constituents of body fat in humans and other animals, as well as vegetable fat. They are also present in the blood to enable the bidirectional transference of adipose fat and blood glucose from the liver, and are a major component of human skin oils. (Wikipedia) De novo biosynthesis of triglycerides is also known as the phosphatidic acid pathway, and it is mainly associated with the liver and adipose tissue. All membrane-localized enzymes are coloured dark green in the image. First, dihydroxyacetone phosphate (or glycerone phosphate) from glycolysis is used by the cytosolic enzyme glycerol-3-phosphate dehydrogenase [NAD(+)] to synthesize sn-glycerol 3-phosphate. Second, the mitochondrial outer membrane enzyme glycerol-3-phosphate acyltransferase esterifies an acyl-group to the sn-1 position of sn-glycerol 3-phosphate to form 1-acyl-sn-glycerol 3-phosphate (lysophosphatidic acid or LPA). The next three steps are localized to the endoplasmic reticulum membrane. The enzyme 1-acyl-sn-glycerol-3-phosphate acyltransferase converts LPA into phosphatidic acid (1,2-diacyl-sn-glycerol 3-phosphate) by esterifying an acyl-group to the sn-2 position of the glycerol backbone. Next, magnesium-dependent phosphatidate phosphatase catalyzes the conversion of phosphatidic acid into diacylglycerol. Last, the enzyme diacylglycerol O-acyltransferase synthesizes triacylglycerol from diacylglycerol and a fatty acyl-CoA.

Proteins:
Glycerol-3-phosphate dehydrogenase [NAD(+)], cytoplasmic (GPD1, Q5EA88)

Metabolites:
Coenzyme A; DG(20:1(11Z)/14:1(9Z)/0:0); Dihydroxyacetone phosphate; Eicosapentaenoyl-CoA; Glycerol 3-phosphate; Gondoyl-CoA; Hydrogen Ion; LysoPA(20:1(11Z)/0:0); Myristoleoyl-CoA; NAD; NADH; PA(20:1(11Z)/14:1(9Z)); Phosphate; TG(20:1(11Z)/14:1(9Z)/20:5(5Z,8Z,11Z,14Z,17Z)); Water

Reactions among these elements:
1. Dihydroxyacetone phosphate + NADH => Glycerol 3-phosphate + NAD; enzyme: Glycerol-3-phosphate dehydrogenase [NAD(+)], cytoplasmic (GPD1)
2. Gondoyl-CoA + Glycerol 3-phosphate => Coenzyme A + LysoPA(20:1(11Z)/0:0); enzyme: Glycerol-3-phosphate acyltransferase (GNPAT)
3. LysoPA(20:1(11Z)/0:0) + Myristoleoyl-CoA => Coenzyme A + PA(20:1(11Z)/14:1(9Z)); enzyme: 1-Acyl-sn-glycerol-3-phosphate acyltransferase
4. PA(20:1(11Z)/14:1(9Z)) + Water => DG(20:1(11Z)/14:1(9Z)/0:0) + Phosphate; enzyme: Phosphatidate phosphatase
5. DG(20:1(11Z)/14:1(9Z)/0:0) + Eicosapentaenoyl-CoA => TG(20:1(11Z)/14:1(9Z)/20:5(5Z,8Z,11Z,14Z,17Z)) + Coenzyme A; enzyme: Diacylglycerol O-acyltransferase

References:
PMID 16305752, PMID 16276094, PMID 11860120, PMID 19393038, PMID 11827942, PMID 12077321